Galactose metabolism in Leptospirillum ferriphilum ML-04
Subsystem of KBase model GCF_000299235.1, a genome-scale metabolic model of Leptospirillum ferriphilum ML-04. It holds 3 reactions and 6 genes.
The model file names no subsystems; reactions are grouped by the subsystem or pathway that their identifiers have in BiGG, VMH, KEGG or MetaCyc, so a group may be only a fragment of its pathway.

- UDP-glucose <-> UDP-galactose in the cytosol. UDPglucose 4-epimerase (EC 5.1.3.2), encoded by LFML04_RS06420 and LFML04_RS08605 and LFML04_RS03915 and LFML04_RS04330. KEGG R00291.
- UDP-galactose <-> UDP-D-galacto-1,4-furanose in the cytosol. UDP-D-galactopyranose furanomutase (EC 5.4.99.9), encoded by LFML04_RS03870. KEGG R00505.
- UTP + D-Galactose 1-phosphate <-> PPi + UDP-galactose in the cytosol. UTP:alpha-D-galactose-1-phosphate uridylyltransferase (EC 2.7.7.10), encoded by LFML04_RS11625. KEGG R00502.